# Cardiolipin Biosynthesis CL(18:4(6Z,9Z,12Z,15Z)/20:5(5Z,8Z,11Z,14Z,17Z)/18:0/22:5(4Z,7Z,10Z,13Z,16Z)) (SMP0298379)

Organism: Mus musculus
Category: Metabolite Pathway / Metabolic

## Summary
Cardiolipin (CL) is an important component of the inner mitochondrial membrane where it constitutes about 20% of the total lipid composition. It is essential for the optimal function of numerous enzymes that are involved in mitochondrial energy metabolism (Wikipedia). Cardiolipin biosynthesis occurs mainly in the mitochondria, but there also exists an alternative synthesis route for CDP-diacylglycerol that takes place in the endoplasmic reticulum. This second route may supplement this pathway. All membrane-localized enzymes are coloured dark green in the image. First, dihydroxyacetone phosphate (or glycerone phosphate) from glycolysis is used by the cytosolic enzyme glycerol-3-phosphate dehydrogenase [NAD(+)] to synthesize sn-glycerol 3-phosphate. Second, the mitochondrial outer membrane enzyme glycerol-3-phosphate acyltransferase esterifies an acyl-group to the sn-1 position of sn-glycerol 3-phosphate to form 1-acyl-sn-glycerol 3-phosphate (lysophosphatidic acid or LPA). Third, the enzyme 1-acyl-sn-glycerol-3-phosphate acyltransferase converts LPA into phosphatidic acid (PA or 1,2-diacyl-sn-glycerol 3-phosphate) by esterifying an acyl-group to the sn-2 position of the glycerol backbone. PA is then transferred to the inner mitochondrial membrane to continue cardiolipin synthesis. Fourth, magnesium-dependent phosphatidate cytidylyltransferase catalyzes the conversion of PA into CDP-diacylglycerol. Fifth, CDP-diacylglycerol--glycerol-3-phosphate 3-phosphatidyltransferase synthesizes phosphatidylglycerophosphate (PGP). Sixth, phosphatidylglycerophosphatase and protein-tyrosine phosphatase dephosphorylates PGP to form phosphatidylglycerol (PG). Last, cardiolipin synthase catalyzes the synthesis of cardiolipin by transferring a phosphatidyl group from a second CDP-diacylglycerol to PG. It requires a divalent metal cation cofactor.

## Reactions among these elements
1. Dihydroxyacetone phosphate + NADH => Glycerol 3-phosphate + NAD; catalyst: Glycerol-3-phosphate dehydrogenase [NAD(+)], cytoplasmic (Gpd1)
2. Stearidonoyl-CoA + Glycerol 3-phosphate => Coenzyme A + LysoPA(18:4(6Z,9Z,12Z,15Z)/0:0); catalyst: Glycerol-3-phosphate acyltransferase (Gpam)
3. LysoPA(18:4(6Z,9Z,12Z,15Z)/0:0) + Eicosapentaenoyl-CoA => Coenzyme A + PA(18:4(6Z,9Z,12Z,15Z)/20:5(5Z,8Z,11Z,14Z,17Z)); catalyst: 1-Acyl-sn-glycerol-3-phosphate acyltransferase epsilon

## Proteins
Glycerol-3-phosphate dehydrogenase [NAD(+)], cytoplasmic (Gpd1, P13707); Glycerol-3-phosphate dehydrogenase [NAD(+)], cytoplasmic (Gpd1, Q5DTS5); 1-Acyl-sn-glycerol-3-phosphate acyltransferase epsilon (Agpat5, Q9D1E8); 1-acyl-sn-glycerol-3-phosphate acyltransferase epsilon (Agpat5, Q8CGN6); Phosphatidate cytidylyltransferase 2 (Cds2, Q99L43); Phosphatidate cytidylyltransferase 2 (Cds2, Q6NSU1); CDP-diacylglycerol--glycerol-3-phosphate 3-phosphatidyltransferase, mitochondrial (Pgs1, Q8BHF7); CDP-diacylglycerol--glycerol-3-phosphate 3-phosphatidyltransferase, mitochondrial (Pgs1, Q8R4R7); Phosphatidylglycerophosphatase and protein-tyrosine phosphatase 1 (Ptpmt1, Q66GT5); Phosphatidylglycerophosphatase and protein-tyrosine phosphatase 1 (Ptpmt1, Q9D622); Glycerol-3-phosphate acyltransferase; Cardiolipin synthase

## Genes in the diagram
Gpam, Crls1

## Metabolites
CDP-DG(18:0/22:5(4Z,7Z,10Z,13Z,16Z)); Coenzyme A; Cytidine monophosphate; Cytidine triphosphate; Dihydroxyacetone phosphate; Eicosapentaenoyl-CoA; Glycerol 3-phosphate; Hydrogen Ion; LysoPA(18:4(6Z,9Z,12Z,15Z)/0:0); NAD; NADH; PA(18:4(6Z,9Z,12Z,15Z)/20:5(5Z,8Z,11Z,14Z,17Z)); PG(16:0/16:0); Phosphate; Pyrophosphate; Stearidonoyl-CoA; Water

## References
PMID 3027100, PMID 3755721, PMID 3015943, PMID 1721057, PMID 16682971, PMID 16141072